One subsystem of FNEB7-bin-2 (celawson87/reverseEcology), a genome-scale metabolic model of an organism or community that the file does not name: 14 reactions and 17 genes.
The model file names no subsystems; reactions are grouped by the subsystem or pathway that their identifiers have in BiGG, VMH, KEGG or MetaCyc, so a group may be only a fragment of its pathway.

- 2-Oxoglutarate + L-histidinol-phosphate <=> L-Glutamate + imidazole acetol-phosphate in the cytosol. 5-Amino-2-oxopentanoate:2-oxoglutarate aminotransferase (EC 2.6.1.9), encoded by FNEB7-bin-2_CDS_2213.
- L-Glutamate + Formamide => H2O + N-Formimino-L-glutamate in the cytosol. N-Formimino-L-glutamate formiminohydrolase (EC 3.5.3.8), encoded by FNEB7-bin-2_CDS_2342.
- L-Glutamate + 5-Formiminotetrahydrofolate <=> Tetrahydrofolate + N-Formimino-L-glutamate in the cytosol. 5-Formiminotetrahydrofolate:L-glutamate N-formiminotransferase (EC 2.1.2.5), encoded by FNEB7-bin-2_CDS_1857.
- ATP + PRPP => PPi + H+ + Phosphoribosyl-ATP in the cytosol. 1 5 phospho D ribosyl ATP diphosphate phospho alpha D ribosyl transferase (EC 2.4.2.17), encoded by FNEB7-bin-2_CDS_1861.
- H2O + Phosphoribosyl-ATP => PPi + 2 H+ + Phosphoribosyl-AMP in the cytosol. Phosphoribosyl-ATP pyrophosphohydrolase (EC 3.6.1.31), encoded by FNEB7-bin-2_CDS_2208 and FNEB7-bin-2_CDS_1860.
- H2O + Phosphoribosyl-AMP <=> phosphoribosylformiminoaicar-phosphate in the cytosol. 1-(5-phospho-D-ribosyl)-AMP 1,6-hydrolase (EC 3.5.4.19), encoded by FNEB7-bin-2_CDS_2208 and FNEB7-bin-2_CDS_1860.
- H+ + phosphoribosylformiminoaicar-phosphate <=> phosphoribulosylformimino-AICAR-phosphate in the cytosol. N 5 Phospho D ribosylformimino 5 amino 1 5 phospho D ribosyl 4 imidazolecarboxamide ketol isomerase (EC 5.3.1.16), encoded by FNEB7-bin-2_CDS_2210.
- L-Glutamine + phosphoribulosylformimino-AICAR-phosphate => L-Glutamate + 2 H+ + D-erythro-imidazol-glycerol-phosphate + AICAR in the cytosol. Imidazole-glycerol-3-phosphate synthase (EC 2.4.2.-, 4.1.3.-, 4.3.2.10), encoded by FNEB7-bin-2_CDS_2211 and FNEB7-bin-2_CDS_2209.
- D-erythro-imidazol-glycerol-phosphate => H2O + imidazole acetol-phosphate in the cytosol. D-erythro-1-(Imidazol-4-yl)glycerol 3-phosphate hydro-lyase (EC 4.2.1.19), encoded by FNEB7-bin-2_CDS_2212.
- H2O + L-histidinol-phosphate => Phosphate + L-Histidinol in the cytosol. L-Histidinol-phosphate phosphohydrolase (EC 3.1.3.15), encoded by FNEB7-bin-2_CDS_2183.
- NAD + L-Histidinol <=> NADH + H+ + L-Histidinal in the cytosol. L-Histidinol:NAD+ oxidoreductase (EC 1.1.1.23), encoded by (FNEB7-bin-2_CDS_2214 or FNEB7-bin-2_CDS_1624) or (FNEB7-bin-2_CDS_2214 or FNEB7-bin-2_CDS_1624).
- H2O + NAD + L-Histidinal => NADH + 2 H+ + L-Histidine in the cytosol. L-Histidinal:NAD+ oxidoreductase (EC 1.1.1.23), encoded by (FNEB7-bin-2_CDS_1624 or FNEB7-bin-2_CDS_2214) or (FNEB7-bin-2_CDS_2214 or FNEB7-bin-2_CDS_1624).
- H+ + L-Histidine <=> CO2 + Histamine in the cytosol. L histidine carboxy lyase histamine forming (EC 4.1.1.22, 4.1.1.28), encoded by FNEB7-bin-2_CDS_1974 or FNEB7-bin-2_CDS_1973.
- H2O + NAD + Imidazole acetaldehyde => NADH + 2 H+ + 4-Imidazoleacetate in the cytosol. Imidazole acetaldehyde:NAD+ oxidoreductase (EC 1.2.1.3), encoded by FNEB7-bin-2_CDS_2465 or FNEB7-bin-2_CDS_2005.

Subsystem: Histidine metabolism